Reactions with no subsystem in Hyphomonas neptunium (strain ATCC 15444) (part 1 of 5)
Subsystem of Path2Models BMID000000141959, a genome-scale metabolic model of Hyphomonas neptunium (strain ATCC 15444). It holds 752 reactions and 576 genes.

reaction | equation | compartment | EC | gene rule | PMID
MNXR15891_i: R05062 | prop-2-ynal + pyrroloquinoline quinol(3-) <-> prop-2-yn-1-ol + pyrroloquinoline quinone | intracellular | 1.1.2.8, 1.1.99.8 | HNE_0129 | -
MNXR14767_i: Cystathionine L-homocysteine-lyase (deaminating) | H2O + cystathionine <-> homocysteine zwitterion + NH4(+) + pyruvate | intracellular | 4.4.1.8 | HNE_1418 | -
MNXR60369_i: D-amino-acid:(acceptor) oxidoreductase (deaminating) | H2O + a D-amino acid + an oxidized electron acceptor <-> H(+) + NH4(+) + AH2 + a 2-oxocarboxylate | intracellular | 1.4.99.1 | MetaCyc_GI69_2417_MONOMER | -
MNXR56677_i: succinate:acceptor oxidoreductase | AH2 + fumarate(2-) <-> succinate(2-) + an oxidized electron acceptor | intracellular | 1.3.99.1 | HNE_3243 or HNE_3244 or HNE_3245 or HNE_3247 or MetaCyc_GI69_3244_MONOMER or MetaCyc_GI69_3245_MONOMER or MetaCyc_GI69_3248_MONOMER | -
MNXR62038_i | chloroacetaldehyde + AH2 <-> 2-chloroethanol + an oxidized electron acceptor | intracellular | 1.1.99.- | - | -
MNXR57578_i | 2 H(+) + 2-iminoacetate + 5'-deoxyadenosine + L-methionine zwitterion + 4-methylphenol + an oxidized electron acceptor <-> S-adenosyl-L-methionine + AH2 + L-tyrosine zwitterion | intracellular | 4.1.99.19 | - | -
MNXR56597_i: (R)-2-hydroxy-acid:acceptor 2-oxidoreductase | pyruvate + AH2 <-> (R)-lactate + an oxidized electron acceptor | intracellular | 1.1.99.6 | MetaCyc_GI69_1475_MONOMER or MetaCyc_GI69_2790_MONOMER | -
MNXR56450_i: Isoquinoline:acceptor 1-oxidoreductase (hydroxylating) | H2O + isoquinoline + an oxidized electron acceptor <-> AH2 + isoquinolin-1(2H)-one | intracellular | 1.3.99.16 | MetaCyc_GI69_2201_MONOMER or MetaCyc_GI69_2203_MONOMER or MetaCyc_GI69_2483_MONOMER or MetaCyc_GI69_2484_MONOMER | -
MNXR63485_i | AH2 + poly(sulfide) macromolecule <-> poly(sulfide) macromolecule + hydrogen sulfide + an oxidized electron acceptor | intracellular | 1.97.1.3 | MetaCyc_GI69_2481_MONOMER or MetaCyc_GI69_2482_MONOMER | -
MNXR37787_i | H(+) + poly(sulfide) macromolecule <-> elemental sulfur + hydrogen sulfide | intracellular | - | - | -
MNXR63457_i | 2 H(+) + 2 a reduced c-type cytochrome + elemental sulfur <-> 2 ferricytochrome c + hydrogen sulfide | intracellular | 1.8.2.3 | MetaCyc_GI69_2481_MONOMER or MetaCyc_GI69_2482_MONOMER | -
MNXR61449_i | 2 a reduced c-type cytochrome + L-glutamine residue <-> an ubiquinol + 2 ferricytochrome c | intracellular | 1.10.2.2 | MetaCyc_GI69_351_MONOMER or MetaCyc_GI69_352_MONOMER or MetaCyc_GI69_350_MONOMER | -
MNXR61961_i | beta-D-glucose + L-glutamine residue <-> an ubiquinol + D-glucono-1,5-lactone | intracellular | 1.1.5.2 | MetaCyc_GI69_529_MONOMER or MetaCyc_GI69_2789_MONOMER | -
MNXR63912_i | H(+) + NADH(2-) + L-glutamine residue <-> an ubiquinol + NAD(+) | intracellular | 1.6.5.3, 1.6.5.9 | MetaCyc_GI69_2255_MONOMER | -
MNXR62045_i | 5 H(+) + NADH(2-) + L-glutamine residue <-> 4 H(+) + an ubiquinol + NAD(+) | intracellular | 1.6.5.3 | MetaCyc_GI69_2255_MONOMER or MetaCyc_GI69_738_MONOMER or MetaCyc_GI69_1743_MONOMER or MetaCyc_GI69_1744_MONOMER or MetaCyc_GI69_1745_MONOMER or MetaCyc_GI69_1751_MONOMER or MetaCyc_GI69_1752_MONOMER or MetaCyc_GI69_1753_MONOMER | -
MNXR61470_i | a reduced electron-transfer flavoprotein + L-glutamine residue <-> an ubiquinol + an oxidized electron-transfer flavoprotein | intracellular | 1.5.5.1 | MetaCyc_GI69_1909_MONOMER | -
MNXR64189_i | succinate(2-) + L-glutamine residue <-> an ubiquinol + fumarate(2-) | intracellular | 1.3.5.1 | MetaCyc_GI69_3246_MONOMER | -
MNXR63906_i | 4 H(+) + 2 H2O + 2 L-glutamine residue <-> 4 H(+) + 2 an ubiquinol + dioxygen | intracellular | 1.10.3.- | MetaCyc_GI69_1658_MONOMER or MetaCyc_GI69_1659_MONOMER | -
MNXR62587_i | 5 H(+) + 2 H2O + 2 L-glutamine residue <-> 5 H(+) + 2 an ubiquinol + dioxygen | intracellular | 1.10.3.10, 1.10.3.11 | MetaCyc_GI69_1658_MONOMER or MetaCyc_GI69_1659_MONOMER | -
MNXR63948_i | (S)-dihydroorotate + L-glutamine residue <-> an ubiquinol + orotate | intracellular | 1.3.5.2, 1.3.99.11 | MetaCyc_GI69_3489_MONOMER | -
MNXR63940_i | nitrite + H2O + L-glutamine residue <-> an ubiquinol + nitrate | intracellular | 1.7.99.4 | MetaCyc_GI69_1560_MONOMER or MetaCyc_GI69_1561_MONOMER or MetaCyc_GI69_1564_MONOMER | -
MNXR63900_i | L-glutamine residue + sn-glycerol 3-phosphate(2-) <-> an ubiquinol + glycerone phosphate | intracellular | 1.1.5.3 | - | -
MNXR61914_i | 2 H2O + 4 ferricytochrome c <-> 4 a reduced c-type cytochrome + dioxygen | intracellular | 1.9.3.1 | MetaCyc_GI69_1038_MONOMER or MetaCyc_GI69_1039_MONOMER or MetaCyc_GI69_1043_MONOMER or MetaCyc_GI69_1229_MONOMER or MetaCyc_GI69_1230_MONOMER or MetaCyc_GI69_1231_MONOMER or MetaCyc_GI69_1232_MONOMER | -
MNXR61999_i | (S)-lactate + 2 ferricytochrome c <-> 2 a reduced c-type cytochrome + pyruvate | intracellular | 1.1.2.3 | MetaCyc_GI69_1192_MONOMER | -
MNXR61976_i | H2O + 2 ferricytochrome c + hydroxylamine <-> 5 H(+) + nitrite + 2 a reduced c-type cytochrome | intracellular | 1.7.2.- | - | -
MNXR63084_i | a reduced c-type cytochrome + an oxidized cytochrome c554 <-> a reduced cytochrome c554 + ferricytochrome c | intracellular | - | - | -
MNXR19333_i | nitroethane + dioxygen <-> nitrite + acetaldehyde + MNXM9214_i | intracellular | 1.13.12.16 | MetaCyc_GI69_476_MONOMER or MetaCyc_GI69_510_MONOMER or MetaCyc_GI69_1329_MONOMER or MetaCyc_GI69_1621_MONOMER or MetaCyc_GI69_1818_MONOMER | -
MNXR1047_i | 2 H2O + acetaldehyde <-> hydrogen peroxide + ethanol | intracellular | 1.11.1.6 | MetaCyc_GI69_2116_MONOMER or MetaCyc_GI69_2468_MONOMER | -
MNXR23435_i | ethanol + phosphate <-> ethyl phosphate(2-) + H2O | intracellular | 3.1.3.1 | MetaCyc_GI69_1260_MONOMER or MetaCyc_GI69_3484_MONOMER or MetaCyc_GI69_3502_MONOMER | -
MNXR4550_i: pyruvate carboxy-lyase (acetaldehyde-forming) | H(+) + pyruvate <-> CO(2) + acetaldehyde | intracellular | 4.1.1.1, 4.1.1.7, 4.1.1.72, 4.1.1.74, 4.1.1.82 | MetaCyc_GI69_2992_MONOMER | -
MNXR9226_i | H2O + cobalt-precorrin-5A <-> H(+) + cobalt-precorrin-5B + acetaldehyde | intracellular | 3.7.1.12 | - | -
MNXR9218_i | 2 H(+) + S-adenosyl-L-homocysteine + cobalt-precorrin-6A <-> S-adenosyl-L-methionine + cobalt-precorrin-5B | intracellular | 2.1.1.195 | - | -
MNXR24845_i | S-adenosyl-L-homocysteine + N7-methylguanine46 in tRNA <-> guanine46 in tRNA + S-adenosyl-L-methionine | intracellular | 2.1.1.33 | MetaCyc_GI69_109_MONOMER | -
MNXR62389_i | S-adenosyl-L-homocysteine + malonyl-CoA methyl ester <-> S-adenosyl-L-methionine + malonyl-CoA | intracellular | 2.1.1.197 | - | -
MNXR63788_i | H(+) + a palmitoyl-[acp] + malonyl-CoA <-> a 3-oxo-stearoyl-[acp] + CoA + CO(2) | intracellular | 2.3.1.41 | MetaCyc_GI69_1162_MONOMER or MetaCyc_GI69_2157_MONOMER | -
MNXR23932_i | H(+) + a 3-oxo-stearoyl-[acp] + NADPH <-> a (R)-3-hydroxystearoyl-[acp] + NADP(+) | intracellular | 1.1.1.100 | MetaCyc_GI69_828_MONOMER or MetaCyc_GI69_1964_MONOMER or MetaCyc_GI69_2159_MONOMER or MetaCyc_GI69_2571_MONOMER | -
MNXR23933_i | a trans-octadec-2-enoyl-[acp] + H2O <-> a (R)-3-hydroxystearoyl-[acp] | intracellular | 4.2.1.59 | - | -
RXN-14023 | glycolaldehyde + H(+) + NADPH <-> ethylene glycol + NADP(+) | intracellular | - | MetaCyc_GI69_1108_MONOMER or MetaCyc_GI69_2220_MONOMER or MetaCyc_GI69_2336_MONOMER or MetaCyc_GI69_2501_MONOMER or MetaCyc_GI69_3110_MONOMER | -
MNXR62516_i | H(+) + H(+) + apo-4'-lycopenoate + NADPH <-> apo-4'-lycopenal + H2O + NADP(+) | intracellular | 1.2.1.- | MetaCyc_GI69_1108_MONOMER or MetaCyc_GI69_2220_MONOMER or MetaCyc_GI69_2336_MONOMER or MetaCyc_GI69_2501_MONOMER or MetaCyc_GI69_3110_MONOMER | -
MNXR7114_i: aldehyde:NADP+ oxidoreductase | H2O + aldehyde + NADP(+) <-> 2 H(+) + NADPH + fatty acid anion | intracellular | 1.2.1.4, 1.2.1.5 | MetaCyc_GI69_1108_MONOMER or MetaCyc_GI69_2220_MONOMER or MetaCyc_GI69_2336_MONOMER or MetaCyc_GI69_2501_MONOMER or MetaCyc_GI69_3110_MONOMER | -
MNXR10704_i: Acyl-CoA hydrolase | H2O + acyl-CoA <-> H(+) + CoA + fatty acid anion | intracellular | 3.1.2.18, 3.1.2.19, 3.1.2.20 | MetaCyc_GI69_2572_MONOMER | -
MNXR35946_i: Monocarboxylic acid amide amidohydrolase | H2O + monocarboxylic acid amide <-> H(+) + NH4(+) + fatty acid anion | intracellular | 3.5.1.4 | MetaCyc_GI69_1220_MONOMER or MetaCyc_GI69_1334_MONOMER | -
MNXR59173_i: Carboxylic-ester hydrolase | H(+) + fatty acid anion + a primary alcohol <-> carboxylic ester + H2O | intracellular | 3.1.1.1 | MetaCyc_GI69_954_MONOMER or MetaCyc_GI69_1211_MONOMER | -
MNXR59497_i: Alkanal,reduced-FMN:oxygen oxidoreductase (1-hydroxylating, luminescing) | 2 H(+) + H2O + hnu + flavin mononucleotide + fatty acid anion <-> FMNH2 + aldehyde + dioxygen | intracellular | 1.14.14.3 | MetaCyc_GI69_1382_MONOMER | -
MNXR14641_i: 2-oxo-acid carboxy-lyase (aldehyde-forming) | H(+) + a 2-oxocarboxylate <-> CO(2) + aldehyde | intracellular | 4.1.1.1 | MetaCyc_GI69_2992_MONOMER | -
MNXR63782_i | H2O + dioxygen + monoamine <-> hydrogen peroxide + aldehyde + an alkylamine | intracellular | 1.4.3.4 | MetaCyc_GI69_230_MONOMER | -
MNXR61515_i | an alkylamine + a [protein]-L-glutamine <-> NH4(+) + a protein-N5-alkylglutamine | intracellular | 2.3.2.13 | MetaCyc_GI69_2680_MONOMER or MetaCyc_GI69_2884_MONOMER | -
MNXR1067_i: R07641 | 2 H(+) + carbamoyl phosphate(2-) + 2 ADP + phosphate <-> NH4(+) + 2 ATP + bicarbonate | intracellular | 6.3.4.16, 6.3.5.5 | MetaCyc_GI69_644_MONOMER or MetaCyc_GI69_2893_MONOMER | -
MNXR48675_i: biotin-carboxyl-carrier-protein:carbon-dioxide ligase (ADP-forming) | ATP + bicarbonate + Holo-[carboxylase] <-> Carboxybiotin-carboxyl-carrier protein + ADP + phosphate | intracellular | 6.3.4.14 | HNE_2250 or HNE_1156 or HNE_2249 or HNE_3473 | -
MNXR48676_i: Acetyl-CoA:carbon-dioxide ligase (ADP-forming) | acetyl-CoA(4-) + Carboxybiotin-carboxyl-carrier protein <-> malonyl-CoA(5-) + Holo-[carboxylase] | intracellular | 6.4.1.2 | HNE_1156 or HNE_2249 or HNE_2250 or HNE_3473 | -
MNXR6776_i | oxaloacetate + phosphate <-> bicarbonate + phosphoenolpyruvate | intracellular | 4.1.1.31 | MetaCyc_GI69_1122_MONOMER | -
MNXR20175_i | H(+) + a carboxylated-biotinylated [BCCP dimer] + ADP + phosphate <-> ATP + bicarbonate + a biotinylated [BCCP dimer] | intracellular | 6.3.4.14 | MetaCyc_GI69_1058_MONOMER | -
MNXR61460_i | H(+) + NADH(2-) + bicarbonate + propanoyl-CoA <-> CoA + H2O + 2-methyl-3-oxopropanoate + NAD(+) | intracellular | 1.2.1.27 | MetaCyc_GI69_1828_MONOMER or MetaCyc_GI69_2177_MONOMER | -
MNXR15207_i: 2-Propyn-1-al:NAD+ oxidoreductase | H2O + prop-2-ynal + NAD(+) <-> 2 H(+) + NADH(2-) + propynoate | intracellular | 1.2.1.3 | HNE_3109 | -
MNXR4132_i: pyruvate:NAD+ 2-oxidoreductase (CoA-acetylating) | CoA + pyruvate + NAD(+) <-> NADH(2-) + CO(2) + acetyl-CoA(4-) | intracellular | 1.2.1.-, 1.2.1.51, 1.2.4.1, 1.8.1.4, 2.3.1.12 | HNE_1974 or HNE_1975 or HNE_1976 or HNE_1977 or HNE_2995 or HNE_3262 or MetaCyc_GI69_1975_MONOMER | -
MNXR22325_i | CoA + 3,22-dioxochol-4-en-24-oyl-CoA <-> acetyl-CoA(4-) + 3-oxo-23,24-bisnorchol-4-en-22-oyl-CoA | intracellular | 2.3.1.16 | MetaCyc_GI69_2707_MONOMER or MetaCyc_GI69_3134_MONOMER | -
MNXR62627_i | CoA + 3-oxohexanoyl-CoA <-> acetyl-CoA(4-) + butanoyl-CoA | intracellular | 2.3.1.16 | MetaCyc_GI69_2707_MONOMER or MetaCyc_GI69_3134_MONOMER | -
MNXR61995_i | CoA + 3-oxo-fatty acyl-CoA(4-) <-> acetyl-CoA(4-) + a 2,3,4-saturated fatty acyl CoA | intracellular | 2.3.1.16 | MetaCyc_GI69_2707_MONOMER or MetaCyc_GI69_3134_MONOMER | -
MNXR61858_i | diphosphate(3-) + AMP + a 2,3,4-saturated fatty acyl CoA <-> CoA + ATP + a 2,3,4-saturated fatty acid | intracellular | 6.2.1.3 | MetaCyc_GI69_167_MONOMER | -
MNXR64197_i | H2O + a 2,3,4-saturated fatty acyl CoA <-> H(+) + CoA + a 2,3,4-saturated fatty acid | intracellular | 3.1.2.2 | - | -
MNXR64144_i | H2O + fatty aldehyde + NAD(+) <-> 2 H(+) + NADH(2-) + a 2,3,4-saturated fatty acid | intracellular | 1.2.1.- | - | -
MNXR595_i: 2-Oxoglutarate dehydrogenase complex | CoA + 2-oxoglutarate + NAD(+) <-> NADH(2-) + CO(2) + succinyl-CoA(5-) | intracellular | 1.2.1.52, 1.2.4.2, 1.8.1.4, 2.3.1.61 | HNE_0312 or HNE_0313 or HNE_1974 or HNE_3262 | -
MNXR48458_i: 2-oxoglutarate:[dihydrolipoyllysine-residue succinyltransferase]-lipoyllysine 2-oxidoreductase (decarboxylating, acceptor-succinylating) | 2 H(+) + 2-oxoglutarate + Enzyme N6-(lipoyl)lysine <-> CO(2) + [Dihydrolipoyllysine-residue succinyltransferase] S-succinyldihydrolipoyllysine | intracellular | 1.2.4.2 | HNE_0312 or HNE_0313 or HNE_1974 or HNE_3262 | -
MNXR5662_i: RXN-13158.c | NAD(+) + (2R,3S)-3-isopropylmalate(2-) <-> NADH(2-) + CO(2) + 4-methyl-2-oxopentanoate | intracellular | 1.1.1.85 | HNE_0056 or MetaCyc_GI69_56_MONOMER | -
MNXR61998_i | H(+) + 4-methyl-2-oxopentanoate + an [apo BCAA dehydrogenase E2 protein] N6-lipoyl-L-lysine <-> a [apo BCAA dehydrogenase E2 protein] N6-S-[3-methylbutanoyl]dihydrolipoyl-L-lysine + CO(2) | intracellular | 1.2.4.4 | - | -
MNXR61993_i | a [apo BCAA dehydrogenase E2 protein] N6-S-[3-methylbutanoyl]dihydrolipoyl-L-lysine + CoA <-> an [apo BCAA dehydrogenase E2 protein] N6-dihydrolipoyl-L-lysine + isovaleryl-CoA | intracellular | 2.3.1.168 | - | -
MNXR19382_i | isobutyryl-CoA + an [apo BCAA dehydrogenase E2 protein] N6-dihydrolipoyl-L-lysine <-> an [apo BCAA dehydrogenase E2 protein] N6-S-[2-methylpropanoyl]dihydrolipoyl-L-lysine + CoA | intracellular | 2.3.1.168 | - | -
MNXR61463_i | H(+) + 3-methyl-2-oxobutanoate + an [apo BCAA dehydrogenase E2 protein] N6-lipoyl-L-lysine <-> an [apo BCAA dehydrogenase E2 protein] N6-S-[2-methylpropanoyl]dihydrolipoyl-L-lysine + CO(2) | intracellular | 1.2.4.4 | - | -
MNXR19607_i | 2 H(+) + a [2-oxoglutarate dehydrogenase E2 protein] N6-lipoyl-L-lysine + 2-oxoglutarate <-> a [2-oxoglutarate dehydrogenase E2 protein] N6-S-succinyldihydrolipoyl-L-lysine + CO(2) | intracellular | 1.2.4.2 | MetaCyc_GI69_2992_MONOMER or MetaCyc_GI69_312_MONOMER | -
MNXR63852_i | H(+) + a [2-oxoglutarate dehydrogenase E2 protein] N6-dihydrolipoyl-L-lysine + succinyl-CoA <-> CoA + a [2-oxoglutarate dehydrogenase E2 protein] N6-S-succinyldihydrolipoyl-L-lysine | intracellular | 2.3.1.61 | MetaCyc_GI69_313_MONOMER | -
MNXR62608_i | CO(2) + phosphoenolpyruvate + IDP <-> ITP(3-) + oxaloacetate | intracellular | 4.1.1.32 | MetaCyc_GI69_1122_MONOMER | -
MNXR1171_i: citrate oxaloacetate-lyase (forming acetate from the pro-S carboxymethyl group of citrate) | citrate <-> acetate + oxaloacetate | intracellular | 4.1.3.6 | HNE_1097 or HNE_3534 or HNE_1782 or HNE_3453 or HNE_3454 or MetaCyc_GI69_1097_MONOMER | -
MNXR15807_i: O3-acetyl-L-serine:thiosulfate 2-amino-2-carboxyethyltransferase (reducing, L-cysteine-forming) | H(+) + thioredoxin + trioxidosulfanidosulfate(1-) + O-acetyl-L-serine zwitterion <-> thioredoxin disulfide + acetate + L-cysteine zwitterion + HSO(3)(-) | intracellular | 2.5.1.47, 2.5.1.49, 4.2.99.8 | HNE_0049 or HNE_0181 or HNE_1420 or HNE_2885 | -
MNXR20754_i | H(+) + phenylmercury acetate <-> Hg(2+) + benzene + acetate | intracellular | 4.99.1.2 | - | -
MNXR20229_i | citrate + a [citrate-lyase] (acetyl form) <-> a [citrate-lyase] (citryl form) + acetate | intracellular | 2.8.3.10 | MetaCyc_GI69_1097_MONOMER | -
MNXR20228_i | oxaloacetate + a [citrate-lyase] (acetyl form) <-> a [citrate-lyase] (citryl form) | intracellular | 4.1.3.34 | MetaCyc_GI69_1097_MONOMER or MetaCyc_GI69_3535_MONOMER | -
MNXR15376_i: O3-Acetyl-L-serine acetate-lyase (adding hydrogen sulfide) | 2 H(+) + acetate + L-selenocysteine zwitterion <-> H(+) + O-acetyl-L-serine zwitterion + hydrogen selenide | intracellular | 2.5.1.47 | MetaCyc_GI69_181_MONOMER or MetaCyc_GI69_1420_MONOMER or MetaCyc_GI69_2886_MONOMER or MetaCyc_GI69_49_MONOMER | -
MNXR62703_i | H(+) + NADPH + glutathioselenol(1-) <-> NADP(+) + glutathione + hydrogen selenide | intracellular | - | - | -
MNXR63158_i | glutathione + 4-hydroxynon-2-enal <-> 4-hydroxy-2-nonenal-glutathione conjugate | intracellular | 2.5.1.18 | MetaCyc_GI69_50_MONOMER or MetaCyc_GI69_132_MONOMER or MetaCyc_GI69_315_MONOMER or MetaCyc_GI69_324_MONOMER or MetaCyc_GI69_1014_MONOMER or MetaCyc_GI69_1223_MONOMER or MetaCyc_GI69_2392_MONOMER or MetaCyc_GI69_2567_MONOMER or MetaCyc_GI69_2763_MONOMER or MetaCyc_GI69_2816_MONOMER or MetaCyc_GI69_2961_MONOMER or MetaCyc_GI69_3105_MONOMER or MetaCyc_GI69_3111_MONOMER or MetaCyc_GI69_3238_MONOMER | -
MNXR20437_i | glutathione + RX <-> HX + a glutathione-toxin conjugate | intracellular | 2.5.1.18 | MetaCyc_GI69_50_MONOMER or MetaCyc_GI69_132_MONOMER or MetaCyc_GI69_315_MONOMER or MetaCyc_GI69_324_MONOMER or MetaCyc_GI69_1014_MONOMER or MetaCyc_GI69_1223_MONOMER or MetaCyc_GI69_2392_MONOMER or MetaCyc_GI69_2567_MONOMER or MetaCyc_GI69_2763_MONOMER or MetaCyc_GI69_2816_MONOMER or MetaCyc_GI69_2961_MONOMER or MetaCyc_GI69_3105_MONOMER or MetaCyc_GI69_3111_MONOMER or MetaCyc_GI69_3238_MONOMER | -
MNXR61974_i | H(+) + 2,4-dinitrophenyl-S-glutathione + Cl(-) <-> 1-chloro-2,4-dinitrobenzene + glutathione | intracellular | 2.5.1.18 | MetaCyc_GI69_50_MONOMER or MetaCyc_GI69_132_MONOMER or MetaCyc_GI69_315_MONOMER or MetaCyc_GI69_324_MONOMER or MetaCyc_GI69_1014_MONOMER or MetaCyc_GI69_1223_MONOMER or MetaCyc_GI69_2392_MONOMER or MetaCyc_GI69_2567_MONOMER or MetaCyc_GI69_2763_MONOMER or MetaCyc_GI69_2816_MONOMER or MetaCyc_GI69_2961_MONOMER or MetaCyc_GI69_3105_MONOMER or MetaCyc_GI69_3111_MONOMER or MetaCyc_GI69_3238_MONOMER | -
MNXR24790_i | elemental sulfur + glutathione <-> S-sulfanylglutathionate(1-) | intracellular | - | - | -
MNXR23095_i | glutathione + intracellular S0 <-> S-sulfanylglutathionate(1-) | intracellular | - | - | -
MNXR37333_i | 2 H(+) + 2 S-sulfanylglutathionate(1-) <-> bisorganyltrisulfane + hydrogen sulfide | intracellular | - | - | -
MNXR49357_i | an electron-transfer-related quinone + hydrogen sulfide <-> intracellular S0 + an electron-transfer-related quinol | intracellular | 1.8.5.4 | MetaCyc_GI69_2428_MONOMER | -
MNXR37479_i | intracellular S0 + holo-[acyl-carrier protein] <-> a perthiol + intracellular S0 | intracellular | - | - | -
MNXR37480_i | a DsrEFH complex + a perthiol <-> [DsrEFH complex] persulfide + holo-[acyl-carrier protein] | intracellular | - | - | -
MNXR21810_i | a DsrEFH complex + [DsrC] persulfide <-> [DsrEFH complex] persulfide + a DsrC sulfur carrier protein | intracellular | - | - | -
MNXR21790_i | 3 H2O + [DsrC] persulfide <-> HSO(3)(-) + a DsrC sulfur carrier protein | intracellular | 1.8.99.1 | MetaCyc_GI69_325_MONOMER | -
MNXR21792_i | a DsrC protein with an intramolecular disulfide bond <-> a DsrC sulfur carrier protein | intracellular | - | - | -
MNXR21811_i | 3 H2O + [DsrC] persulfide <-> HSO(3)(-) + a DsrC protein with an intramolecular disulfide bond | intracellular | 1.8.99.1 | MetaCyc_GI69_325_MONOMER | -
MNXR37478_i | a DsrC protein with an intramolecular disulfide bond + hydrogen sulfide <-> [DsrC] persulfide | intracellular | - | - | -
MNXR56711_i: AMP,sulfite:acceptor oxidoreductase (adenosine-5'-phosphosulfate-forming) | 2 H(+) + AMP + HSO(3)(-) + an oxidized electron acceptor <-> AH2 + adenosine 5'-phosphosulfate | intracellular | 1.8.99.2 | MetaCyc_GI69_327_MONOMER | -
MNXR62680_i | AH2 + (2E)-3-[(3aS,4S,5R,7aS)-5-hydroxy-7a-methyl-1-oxo-octahydro-1H-inden-4-yl]prop-2-enoyl-CoA <-> 5-hydroxy-3-[(3aS,4S,5R,7aS)-7a-methyl-1,5-dioxo-octahydro-1H-inden-4-yl]propanoyl-CoA + an oxidized electron acceptor | intracellular | 1.3.99.- | MetaCyc_GI69_669_MONOMER | -
MNXR22342_i | H(+) + NADPH + 3-[(3aS,4S,7aS)-7a-methyl-1,5-dioxo-octahydro-1H-inden-4-yl]propanoyl-CoA <-> 5-hydroxy-3-[(3aS,4S,5R,7aS)-7a-methyl-1,5-dioxo-octahydro-1H-inden-4-yl]propanoyl-CoA + NADP(+) | intracellular | 1.1.1.145 | - | -
RXN-14014 | (4S)-4-hydroxy-2,3,4,5-tetrahydro-(2S)-dipicolinate + NADPH + H(+) <-> (S)-2,3,4,5-tetrahydrodipicolinate(2-) + NADP(+) + H2O | intracellular | - | MetaCyc_GI69_437_MONOMER | -
MNXR62989_i | H(+) + NADPH + 3-oxo-docosapentaenoyl-CoA <-> NADP(+) + 3-hydroxy-docosapentaenoyl-CoA | intracellular | 1.1.1.100 | MetaCyc_GI69_2159_MONOMER | -
MNXR62733_i | H(+) + NADPH + 3-oxo-eicosatrienoyl-CoA <-> NADP(+) + 3-hydroxy-eicosatrienoyl-CoA | intracellular | 1.1.1.100 | MetaCyc_GI69_2159_MONOMER | -
MNXR64086_i | H(+) + a cis-delta17-3-oxo-C36:1-[acp] + NADPH <-> a cis-delta17-3-hydroxyC36:1-[acp] + NADP(+) | intracellular | 1.1.1.100 | MetaCyc_GI69_2159_MONOMER | -
MNXR20969_i | H(+) + a 3-oxo-cis-Δ9-hexadecenoyl-[acp] + NADPH <-> a 3R-hydroxy cis Δ9-hexadecenoyl-[acp] + NADP(+) | intracellular | 1.1.1.100 | MetaCyc_GI69_2159_MONOMER | -
MNXR20970_i | a 3R-hydroxy cis Δ9-hexadecenoyl-[acp] <-> a trans-Δ3-cis-Δ9-hexadecenoyl-[acp] + H2O | intracellular | 4.2.1.59 | - | -
MNXR20971_i | H(+) + a trans-Δ3-cis-Δ9-hexadecenoyl-[acp] + NADPH <-> NADP(+) + a palmitoleoyl-[acp] | intracellular | 1.3.1.10 | - | -
MNXR37888_i | H2O + a palmitoleoyl-[acp] <-> H(+) + holo-[acyl-carrier protein] + palmitoleate | intracellular | 3.1.2.14 | - | -
MNXR37201_i | holo-[acyl-carrier protein] + Kdo2-lipid A(6-) <-> (KDO)2-(lauroyl)-lipid IVA + a myristoyl-[acp] | intracellular | 2.3.1.- | MetaCyc_GI69_699_MONOMER | -
MNXR37885_i | CO(2) + a 3-oxo-palmitoyl-[acp] + holo-[acyl-carrier protein] <-> a myristoyl-[acp] + a malonyl-[acp] | intracellular | 2.3.1.41 | - | -
MNXR23953_i | H(+) + NADH(2-) + a trans tetradec-2-enoyl-[acp] <-> a myristoyl-[acp] + NAD(+) | intracellular | 1.3.1.9 | - | -
MNXR23880_i | H(+) + NADPH + a trans tetradec-2-enoyl-[acp] <-> NADP(+) + a myristoyl-[acp] | intracellular | 1.3.1.39 | MetaCyc_GI69_828_MONOMER or MetaCyc_GI69_1964_MONOMER or MetaCyc_GI69_2571_MONOMER | -
MNXR63797_i | H(+) + a myristoyl-[acp] + malonyl-CoA <-> CoA + CO(2) + a 3-oxo-palmitoyl-[acp] | intracellular | 2.3.1.41 | MetaCyc_GI69_828_MONOMER or MetaCyc_GI69_1162_MONOMER or MetaCyc_GI69_1964_MONOMER or MetaCyc_GI69_2157_MONOMER or MetaCyc_GI69_2571_MONOMER | -
MNXR23882_i | H(+) + NADPH + a 3-oxo-palmitoyl-[acp] <-> an (R)-3-hydroxypalmitoyl-[acp] + NADP(+) | intracellular | 1.1.1.100 | - | -
MNXR20008_i | H2O + a trans hexadecenoyl-[acp] <-> an (R)-3-hydroxypalmitoyl-[acp] | intracellular | 4.2.1.59 | - | -
MNXR64056_i | H(+) + a cis,cis-delta7,25-3-oxo-C44:2-[acp] + NADPH <-> a cis,cis-delta7,25-3-hydroxyC44:2-[acp] + NADP(+) | intracellular | 1.1.1.100 | MetaCyc_GI69_2159_MONOMER | -
MNXR64080_i | H(+) + a cis-delta5-3-oxo-C24:1-[acp] + NADPH <-> a cis-delta5-3-hydroxyC24:1-[acp] + NADP(+) | intracellular | 1.1.1.100 | MetaCyc_GI69_2159_MONOMER | -
MNXR64017_i | H(+) + a cis,cis-delta15,33-3-oxo-C52:2-[acp] + NADPH <-> a cis,cis-delta15,33-3-hydroxy C52:2-[acp] + NADP(+) | intracellular | 1.1.1.100 | MetaCyc_GI69_2159_MONOMER | -
MNXR64024_i | H(+) + a cis,cis-delta5,23-3-oxo-C42:2-[acp] + NADPH <-> a cis,cis-delta5,23-3-hydroxyC42:2-[acp] + NADP(+) | intracellular | 1.1.1.100 | MetaCyc_GI69_2159_MONOMER | -
MNXR24442_i | NADPH + a 3-oxo-behenoyl-[acp] <-> NADP(+) + a (R)-3-hydroxybehenoyl-[acp] | intracellular | 1.1.1.100 | MetaCyc_GI69_2159_MONOMER | -
MNXR24505_i | H2O + a trans-docos-2-enoyl-[acp] <-> a (R)-3-hydroxybehenoyl-[acp] | intracellular | 4.2.1.- | - | -
MNXR21510_i | H(+) + a 3-oxo-pimelyl-[acp] methyl ester + NADPH <-> a 3R-hydroxypimelyl-[acp] methyl ester + NADP(+) | intracellular | 1.1.1.100 | - | -
MNXR21511_i | a 3R-hydroxypimelyl-[acp] methyl ester <-> an enoylpimelyl-[acp] methyl ester + H2O | intracellular | 4.2.1.59 | - | -
MNXR21512_i | H(+) + an enoylpimelyl-[acp] methyl ester + NADPH <-> a pimelyl-[acp] methyl ester + NADP(+) | intracellular | 1.3.1.10 | - | -
MNXR21513_i | H(+) + a pimelyl-[acp] + methanol <-> a pimelyl-[acp] methyl ester + H2O | intracellular | 3.1.1.85 | - | -
MNXR64040_i | H(+) + a cis,cis-delta7,19-3-oxo-C38:2-[acp] + NADPH <-> a cis,cis-delta7,19-3-hydroxyC38:2-[acp] + NADP(+) | intracellular | 1.1.1.100 | MetaCyc_GI69_2159_MONOMER | -
MNXR64074_i | H(+) + a cis,cis-delta21,39-3-oxo-C58:2-[acp] + NADPH <-> a cis,cis-delta21,39-3-hydroxyC58:2-[acp] + NADP(+) | intracellular | 1.1.1.100 | MetaCyc_GI69_2159_MONOMER | -
MNXR64085_i | H(+) + a cis,cis-delta11,29-3-oxo-C48:2-[acp] + NADPH <-> a cis,cis-delta11,29-3-hydroxy C48:2-[acp] + NADP(+) | intracellular | 1.1.1.100 | MetaCyc_GI69_2159_MONOMER | -
MNXR64091_i | H(+) + a cis,cis-delta19,31-3-oxo-C50:2-[acp] + NADPH <-> a cis,cis-delta19,31-3-hydroxyC50:2-[acp] + NADP(+) | intracellular | 1.1.1.100 | MetaCyc_GI69_2159_MONOMER | -
MNXR20965_i | H(+) + a 3-oxo-cis-Δ7-tetradecenoyl-[acp] + NADPH <-> a 3R-hydroxy cis Δ7-tetradecenoyl-[acp] + NADP(+) | intracellular | 1.1.1.100 | MetaCyc_GI69_2159_MONOMER | -
MNXR20966_i | a 3R-hydroxy cis Δ7-tetradecenoyl-[acp] <-> a trans-Δ3-cis-Δ7-tetradecenoyl-[acp] + H2O | intracellular | 4.2.1.59 | - | -
MNXR20967_i | H(+) + a trans-Δ3-cis-Δ7-tetradecenoyl-[acp] + NADPH <-> a cis-Δ7-tetradecenoyl-[acp] + NADP(+) | intracellular | 1.3.1.10 | - | -
MNXR37316_i | a 3-oxo-cis-Δ9-hexadecenoyl-[acp] + CO(2) + holo-[acyl-carrier protein] <-> a cis-Δ7-tetradecenoyl-[acp] + a malonyl-[acp] | intracellular | 2.3.1.41 | MetaCyc_GI69_1162_MONOMER or MetaCyc_GI69_2157_MONOMER | -
MNXR62388_i | a 3-oxo-glutaryl-[acp] methyl ester + CoA + CO(2) <-> a malonyl-[acp] + malonyl-CoA methyl ester | intracellular | 2.3.1.180 | - | -
MNXR37881_i | CO(2) + a 3-oxo-octanoyl-[acp] + holo-[acyl-carrier protein] <-> a malonyl-[acp] + a hexanoyl-[acp] | intracellular | 2.3.1.41 | MetaCyc_GI69_1162_MONOMER or MetaCyc_GI69_2157_MONOMER | -
MNXR24531_i | CoA + CO(2) + a 3-oxo-behenoyl-[acp] <-> icosanoyl-CoA(4-) + a malonyl-[acp] | intracellular | 2.3.1.41 | MetaCyc_GI69_857_MONOMER or MetaCyc_GI69_2381_MONOMER or MetaCyc_GI69_1162_MONOMER or MetaCyc_GI69_2157_MONOMER | -
MNXR37882_i | CO(2) + a 3-oxo-decanoyl-[acp] + holo-[acyl-carrier protein] <-> an octanoyl-[acp] + a malonyl-[acp] | intracellular | 2.3.1.41 | MetaCyc_GI69_1162_MONOMER or MetaCyc_GI69_2157_MONOMER | -
MNXR63989_i | an octanoyl-[acp] + lipoylprotein <-> a [lipoyl-carrier protein] N6-octanoyl-L-lysine + holo-[acyl-carrier protein] | intracellular | 2.3.1.181 | MetaCyc_GI69_1062_MONOMER | -
MNXR63990_i | 2 5'-deoxyadenosine + 2 L-methionine zwitterion + a [lipoyl-carrier protein] N6-lipoyl-L-lysine <-> 2 S-adenosyl-L-methionine + a [lipoyl-carrier protein] N6-octanoyl-L-lysine + 2 hydrogen sulfide | intracellular | 2.8.1.8 | MetaCyc_GI69_2022_MONOMER | -
MNXR63877_i | ATP + octanoate + lipoylprotein <-> diphosphate(3-) + AMP + a [lipoyl-carrier protein] N6-octanoyl-L-lysine | intracellular | - | - | -
MNXR24017_i | diphosphate(3-) + a carboxy-adenylated-[ThiS sulfur-carrier protein] <-> a ThiS sulfur-carrier protein + ATP | intracellular | 2.7.7.73 | - | -
MNXR24802_i | 2-iminoacetate + 1-deoxy-D-xylulose 5-phosphate(2-) + a thiocarboxy-adenylated-[ThiS-Protein] <-> a ThiS sulfur-carrier protein + 2 H2O + (R,Z)- 2-(2-carboxy-4-methylthiazol-5(2H)-ylidene)ethyl phosphate | intracellular | 2.8.1.10 | MetaCyc_GI69_2247_MONOMER | -
MNXR62641_i | 2 H(+) + 2-Methyl-4-amino-5-hydroxymethylpyrimidine diphosphate + (R,Z)- 2-(2-carboxy-4-methylthiazol-5(2H)-ylidene)ethyl phosphate <-> diphosphate(3-) + CO(2) + thiamine(1+) monophosphate(2-) | intracellular | 2.5.1.3 | MetaCyc_GI69_3186_MONOMER | -
MNXR55423_i: R09094 | H(+) + formate <-> CO(2) + H2 | intracellular | - | - | -
MNXR61480_i | CO(2) + 2 reduced ferredoxin + succinyl-CoA <-> CoA + 2 oxidized ferredoxin + 2-oxoglutarate | intracellular | 1.2.7.3 | - | -
MNXR3068_i | D-threo-isocitrate(3-) + NAD(+) <-> NADH(2-) + CO(2) + 2-oxoglutarate | intracellular | 1.1.1.286, 1.1.1.41 | MetaCyc_GI69_1177_MONOMER | -
MNXR62712_i | H(+) + 2-oxoglutarate + an aminated amine donor <-> L-glutamate + a deaminated amine donor | intracellular | 2.6.1.- | - | -
MNXR63614_i | 2 H2O + 2 ATP + 2 L-glutamine zwitterion + cobyrinate <-> 3 H(+) + 2 ADP + 2 L-glutamate + 2 phosphate + cob(II)yrinic acid a,c diamide(4-) | intracellular | 6.3.5.11 | - | -
MNXR62101_i | 3 H(+) + flavin mononucleotide + 2 cob(I)yrinate a,c-diamide <-> FMNH2 + 2 cob(II)yrinic acid a,c diamide(4-) | intracellular | 1.16.8.1 | - | -
MNXR23444_i | H(+) + NADH(2-) + FMNH2 + dioxygen <-> 5,6-dimethylbenzimidazole + D-erythrose 4-phosphate(2-) + unknown + NAD(+) | intracellular | 1.14.99.40 | - | -
MNXR24134_i | selenophosphate + tRNA containing 5-methylaminomethyl-2-thiouridylate <-> tRNA containing 5-methylaminomethyl-2-selenouridine + unknown | intracellular | - | MetaCyc_GI69_2492_MONOMER | -
MNXR61443_i | H(+) + NADH(2-) + 2-methylacetoacetyl-CoA(4-) <-> 2-methyl-3-hydroxybutyryl-CoA + NAD(+) | intracellular | 1.1.1.178 | MetaCyc_GI69_3132_MONOMER | -
MNXR64201_i | H2O + 2-methylbut-2-enoyl-CoA <-> 2-methyl-3-hydroxybutyryl-CoA | intracellular | 4.2.1.17 | MetaCyc_GI69_907_MONOMER or MetaCyc_GI69_937_MONOMER or MetaCyc_GI69_981_MONOMER or MetaCyc_GI69_1107_MONOMER or MetaCyc_GI69_1182_MONOMER or MetaCyc_GI69_1282_MONOMER or MetaCyc_GI69_2017_MONOMER or MetaCyc_GI69_2167_MONOMER or MetaCyc_GI69_2444_MONOMER or MetaCyc_GI69_2750_MONOMER or MetaCyc_GI69_2778_MONOMER or MetaCyc_GI69_3285_MONOMER or MetaCyc_GI69_65_MONOMER or MetaCyc_GI69_566_MONOMER or MetaCyc_GI69_957_MONOMER or MetaCyc_GI69_1824_MONOMER or MetaCyc_GI69_1827_MONOMER or MetaCyc_GI69_2805_MONOMER or MetaCyc_GI69_3376_MONOMER | -